One subsystem of 2702.454 (emmamglass/bacterialvaginosis_interactions), a genome-scale metabolic model of Gardnerella vaginalis: 14 reactions and 17 genes.
The model file names no subsystems; reactions are grouped by the subsystem or pathway that their identifiers have in BiGG, VMH, KEGG or MetaCyc, so a group may be only a fragment of its pathway.
The model names genes by KEGG entries, such as gvg:HMPREF0421_21174. These are probably homologs, not this organism's own genes.

- UDP-glucose ⇌ UDP-galactose in the cytosol. 4-epimerase (EC 5.1.3.2), encoded by gvg:HMPREF0421_21174 or con:TQ29_09885.
- UDP-galactose ⇌ UDP-D-galacto-1,4-furanose in the cytosol. UDP-D-galactopyranose furanomutase (EC 5.4.99.9), encoded by lacy:A4V08_23345 or gvg:HMPREF0421_20414.
- D-Galactose 1-phosphate + UDP-glucose ⇌ UDP-galactose + Glucose-1-phosphate in the cytosol. UDPglucose:alpha-D-galactose-1-phosphate uridylyltransferase (EC 2.7.7.12), encoded by gvg:HMPREF0421_21183 or gvh:HMPREF9231_0439.
- beta-Lactose + H2O ⇌ beta D-Galactose + ALPHA-D-GLUCOSE in the cytosol. Lactose galactohydrolase (EC 3.2.1.108), encoded by bbp:BBPR_0482 or nao:Y958_30200 or lrs:PX52LOC_03356 or alus:STSP2_02529 or gvh:HMPREF9231_1385.
- Sucrose + H2O ⇌ D-Fructose + ALPHA-D-GLUCOSE in the cytosol. Sucrose Alpha-Glucohydrolase (EC 3.2.1.10, 3.2.1.20, 3.2.1.26), encoded by bfr:BF1397 or gvg:HMPREF0421_20204 or ane:AN27039_2097 or aft:BBF96_01660.
- Melibiose + H2O ⇌ alpha-D-Galactose + ALPHA-D-GLUCOSE in the cytosol. Melibiose Galactohydrolase (EC 3.2.1.22), encoded by bcor:BCOR_0138.
- Melitose + H2O ⇌ Sucrose + alpha-D-Galactose in the cytosol. R06070 (EC 3.2.1.-, 3.2.1.22), encoded by bcor:BCOR_0138.
- Stachyose + H2O ⇌ Melitose + alpha-D-Galactose in the cytosol. R03634 (EC 3.2.1.22), encoded by bcor:BCOR_0138.
- Manninotriose + H2O ⇌ Galactose + Melibiose in the cytosol. Manninotriose Galactohydrolase (EC 3.2.1.22), encoded by bcor:BCOR_0138.
- ATP + Galactose ⇌ ADP + H+ + D-Galactose 1-phosphate in the cytosol. ATP:D-galactose 1-phosphotransferase (EC 2.7.1.6), encoded by gvg:HMPREF0421_21182.
- Galactosylglycerol + H2O ⇌ Glycerol + Galactose in the cytosol. Galactosylglycerol Galactohydrolase (EC 3.2.1.22), encoded by bcor:BCOR_0138.
- Melibiitol + H2O ⇌ Sorbitol + Galactose in the cytosol. Melibiitol Galactohydrolase (EC 3.2.1.22), encoded by bcor:BCOR_0138.
- Epimelibiose + H2O ⇌ D-Mannose + Galactose in the cytosol. Epimelibiose Galactohydrolase (EC 3.2.1.22), encoded by bcor:BCOR_0138.
- Galactinol + H2O ⇌ Galactose + L-Inositol in the cytosol. 3-O-Alpha-D-Galactosyl-1D-Myo-Inositol Galactohydrolase (EC 3.2.1.22), encoded by bcor:BCOR_0138.

Genes: lacy:A4V08_23345, gvg:HMPREF0421_20414, gvg:HMPREF0421_21183, gvh:HMPREF9231_0439, bfr:BF1397, gvg:HMPREF0421_20204, ane:AN27039_2097, aft:BBF96_01660, gvg:HMPREF0421_21174, con:TQ29_09885, bbp:BBPR_0482, nao:Y958_30200, lrs:PX52LOC_03356, alus:STSP2_02529, gvh:HMPREF9231_1385, gvg:HMPREF0421_21182, bcor:BCOR_0138

Subsystem: Galactose metabolism